bin22.fa_assembly.RAST.mdl (vicru93/Community-scale-metabolic-modelling-in-AD): superpathway of chorismate metabolism
Organism: an organism or community that the file does not name
3 reactions.
The model file names no subsystems; reactions are grouped by the subsystem or pathway that their identifiers have in BiGG, VMH, KEGG or MetaCyc, so a group may be only a fragment of its pathway.

- 1-4-Dihydroxy-2-naphthoate + Farnesylfarnesylgeraniol -> 2-Demethylmenaquinol 8 + CO2 + PPi in the cytosol. 1,4-dihydroxy-2-naphthoate octaprenyltransferase (EC 2.5.1.74), no gene assigned.
- 2-Octaprenyl-3-methyl-5-hydroxy-6-methoxy-1,4-benzoquinol + S-Adenosyl-L-methionine -> S-Adenosyl-homocysteine + H+ + Ubiquinol-8 in the cytosol. 5-demethylubiquinone-8 methyltransferase (EC 2.1.1.64), no gene assigned.
- S-Adenosyl-L-methionine + 2-Octaprenyl-6-methoxy-1,4-benzoquinol -> S-Adenosyl-homocysteine + H+ + 2-Octaprenyl3-methyl-6-methoxy- 1,4-benzoquinol in the cytosol. 2-Octaprenyl-6-methoxy-benzoquinol methylase (EC 2.1.1.201), no gene assigned.